Cardiolipin Biosynthesis CL(i-14:0/i-17:0/i-15:0/a-15:0) (SMP0063392, PW064351)

Organism: Homo sapiens
Category: Disease

Reactions
1. NADH + Dihydroxyacetone phosphate + Hydrogen Ion => NAD + Glycerol 3-phosphate; catalyst: Glycerol-3-phosphate dehydrogenase [NAD(+)], cytoplasmic (GPD1)
2. Isotetradecanoyl-CoA + Glycerol 3-phosphate => Coenzyme A + LPA(i-14:0/0:0); catalyst: Glycerol-3-phosphate acyltransferase 1, mitochondrial (GPAM)
3. LPA(i-14:0/0:0) + Isoheptadecanoyl-CoA => Coenzyme A + PA(i-14:0/i-17:0); catalyst: 1-acyl-sn-glycerol-3-phosphate acyltransferase epsilon (AGPAT5)
4. Cytidine triphosphate + PA(i-14:0/i-17:0) => CDP-DG(i-14:0/i-17:0) + Pyrophosphate; catalyst: Phosphatidate cytidylyltransferase 2 (CDS2); EC 2.7.7.41
5. CDP-DG(i-14:0/i-17:0) + Glycerol 3-phosphate => Cytidine monophosphate + PGP(i-14:0/i-17:0); catalyst: CDP-diacylglycerol--glycerol-3-phosphate 3-phosphatidyltransferase, mitochondrial (PGS1); EC 2.7.8.5
6. PGP(i-14:0/i-17:0) + Water => PG(i-14:0/i-17:0) + Phosphate; catalyst: Phosphatidylglycerophosphatase and protein-tyrosine phosphatase 1 (PTPMT1)
7. CDP-DG(i-15:0/a-15:0) + PG(i-14:0/i-17:0) => Cytidine monophosphate + CL(i-14:0/i-17:0/i-15:0/a-15:0); catalyst: Cardiolipin synthase (CRLS1)

Linked pathways
Glycolysis via Dihydroxyacetone phosphate

Proteins
Phosphatidate cytidylyltransferase 2 (CDS2, O95674); Cardiolipin synthase (CRLS1, Q9UJA2); CDP-diacylglycerol--glycerol-3-phosphate 3-phosphatidyltransferase, mitochondrial (PGS1, Q32NB8); Glycerol-3-phosphate acyltransferase 1, mitochondrial (GPAM, Q9HCL2); Glycerol-3-phosphate dehydrogenase [NAD(+)], cytoplasmic (GPD1, P21695); Phosphatidylglycerophosphatase and protein-tyrosine phosphatase 1 (PTPMT1, Q8WUK0); 1-acyl-sn-glycerol-3-phosphate acyltransferase epsilon (AGPAT5, Q9NUQ2)

Metabolites
CDP-DG(i-14:0/i-17:0); CDP-DG(i-15:0/a-15:0); CL(i-14:0/i-17:0/i-15:0/a-15:0); Coenzyme A; Cytidine monophosphate; Cytidine triphosphate; Dihydroxyacetone phosphate; Glycerol 3-phosphate; Hydrogen Ion; Isoheptadecanoyl-CoA; Isotetradecanoyl-CoA; LPA(i-14:0/0:0); NAD; NADH; PA(i-14:0/i-17:0); PG(i-14:0/i-17:0); PGP(i-14:0/i-17:0); Phosphate; Pyrophosphate; Water

Summary
Cardiolipin (CL) is an important component of the inner mitochondrial membrane where it constitutes about 20% of the total lipid composition. It is essential for the optimal function of numerous enzymes that are involved in mitochondrial energy metabolism. (Wikipedia) Cardiolipin biosynthesis occurs mainly in the mitochondria, but there also exists an alternative synthesis route for CDP-diacylglycerol that takes place in the endoplasmic reticulum. This second route may supplement this pathway. All membrane-localized enzymes are coloured dark green in the image. First, dihydroxyacetone phosphate (or glycerone phosphate) from glycolysis is used by the cytosolic enzyme glycerol-3-phosphate dehydrogenase [NAD(+)] to synthesize sn-glycerol 3-phosphate. Second, the mitochondrial outer membrane enzyme glycerol-3-phosphate acyltransferase esterifies an acyl-group to the sn-1 position of sn-glycerol 3-phosphate to form 1-acyl-sn-glycerol 3-phosphate (lysophosphatidic acid or LPA). Third, the enzyme 1-acyl-sn-glycerol-3-phosphate acyltransferase converts LPA into phosphatidic acid (PA or 1,2-diacyl-sn-glycerol 3-phosphate) by esterifying an acyl-group to the sn-2 position of the glycerol backbone. PA is then transferred to the inner mitochondrial membrane to continue cardiolipin synthesis. Fourth, magnesium-dependent phosphatidate cytidylyltransferase catalyzes the conversion of PA into CDP-diacylglycerol. Fifth, CDP-diacylglycerol--glycerol-3-phosphate 3-phosphatidyltransferase synthesizes phosphatidylglycerophosphate (PGP). Sixth, phosphatidylglycerophosphatase and protein-tyrosine phosphatase dephosphorylates PGP to form phosphatidylglycerol (PG). Last, cardiolipin synthase catalyzes the synthesis of cardiolipin by transferring a phosphatidyl group from a second CDP-diacylglycerol to PG. It requires a divalent metal cation cofactor. Newly synthesized cardiolipins undergo remodeling, a process carried out by the enzyme tafazzin. A mutated tafazzin gene disrupts this post-synthetic remodeling and causes Barth syndrome (BTHS), an X-linked human disease (PMID: 16973164). BTHS patients seem to lack acyl specificity and consequently, many potential cardiolipin species can exist (PMID: 16226238).

References
PMID 16678169, PMID 21173190, PMID 22409430, PMID 18238778, PMID 16460752, PMID 24549054, PMID 7772607, PMID 14702039, PMID 17974005